Cardiolipin Biosynthesis CL(i-13:0/16:0/18:2(9Z,11Z)/25:0) (SMP0235450)

Organism: Homo sapiens
Category: Metabolite Pathway / Metabolic

Description
Cardiolipin (CL) is an important component of the inner mitochondrial membrane where it constitutes about 20% of the total lipid composition. It is essential for the optimal function of numerous enzymes that are involved in mitochondrial energy metabolism (Wikipedia). Cardiolipin biosynthesis occurs mainly in the mitochondria, but there also exists an alternative synthesis route for CDP-diacylglycerol that takes place in the endoplasmic reticulum. This second route may supplement this pathway. All membrane-localized enzymes are coloured dark green in the image. First, dihydroxyacetone phosphate (or glycerone phosphate) from glycolysis is used by the cytosolic enzyme glycerol-3-phosphate dehydrogenase [NAD(+)] to synthesize sn-glycerol 3-phosphate. Second, the mitochondrial outer membrane enzyme glycerol-3-phosphate acyltransferase esterifies an acyl-group to the sn-1 position of sn-glycerol 3-phosphate to form 1-acyl-sn-glycerol 3-phosphate (lysophosphatidic acid or LPA). Third, the enzyme 1-acyl-sn-glycerol-3-phosphate acyltransferase converts LPA into phosphatidic acid (PA or 1,2-diacyl-sn-glycerol 3-phosphate) by esterifying an acyl-group to the sn-2 position of the glycerol backbone. PA is then transferred to the inner mitochondrial membrane to continue cardiolipin synthesis. Fourth, magnesium-dependent phosphatidate cytidylyltransferase catalyzes the conversion of PA into CDP-diacylglycerol. Fifth, CDP-diacylglycerol--glycerol-3-phosphate 3-phosphatidyltransferase synthesizes phosphatidylglycerophosphate (PGP). Sixth, phosphatidylglycerophosphatase and protein-tyrosine phosphatase dephosphorylates PGP to form phosphatidylglycerol (PG). Last, cardiolipin synthase catalyzes the synthesis of cardiolipin by transferring a phosphatidyl group from a second CDP-diacylglycerol to PG. It requires a divalent metal cation cofactor.

Proteins
Glycerol-3-phosphate dehydrogenase [NAD(+)], cytoplasmic (GPD1, P21695); 1-Acyl-sn-glycerol-3-phosphate acyltransferase epsilon (AGPAT5, Q9NUQ2); Phosphatidate cytidylyltransferase 2 (CDS2, O95674); CDP-diacylglycerol--glycerol-3-phosphate 3-phosphatidyltransferase, mitochondrial (PGS1, Q32NB8); Phosphatidylglycerophosphatase and protein-tyrosine phosphatase 1 (PTPMT1, Q8WUK0); Cardiolipin synthase (CRLS1, Q9UJA2); Glycerol-3-phosphate acyltransferase

Genes in the diagram
GPAM

Metabolites
Coenzyme A; Cytidine monophosphate; Cytidine triphosphate; Dihydroxyacetone phosphate; Glycerol 3-phosphate; Hydrogen Ion; Isotridecanoyl-CoA; LysoPA(i-13:0/0:0); NAD; NADH; PG(16:0/16:0); Phosphate; Pyrophosphate; Water

Reactions among these elements
1. Dihydroxyacetone phosphate + NADH => Glycerol 3-phosphate + NAD; catalysed by Glycerol-3-phosphate dehydrogenase [NAD(+)], cytoplasmic (GPD1)
2. Isotridecanoyl-CoA + Glycerol 3-phosphate => Coenzyme A + LysoPA(i-13:0/0:0); catalysed by Glycerol-3-phosphate acyltransferase (GPAM)

References
PMID 16678169, PMID 21173190, PMID 22409430, PMID 16460752, PMID 24549054, PMID 7772607, PMID 14702039, PMID 17974005